Fischerella-sp-NIES-3754 (paromita98/RECONSTRUCTION-OF-GENOME-SCALE-METABOLIC-MODEL): glycolate and glyoxylate degradation I
Organism: an organism or community that the file does not name
7 reactions and 4 genes.

1. Glycolate oxidase (rxn08655_c0), EC 1.1.99.14
   Glycolate + Ubiquinone-8 => Glyoxalate + Ubiquinol-8  (cytosol)
   Genes: NZ_AP017305_1_3643637_3644980 and NZ_AP017305_1_4509463_4510716

2. glyoxylate carboxy-lyase (dimerizing; tartronate-semialdehyde-forming) (rxn00010_c0), EC 4.1.1.47
   H+ + 2 Glyoxalate => CO2 + Tartronate semialdehyde  (cytosol)
   Genes: NZ_AP017305_1_107652_106096 or NZ_AP017305_1_3152831_3154573

3. (R)-Glycerate:NAD+ oxidoreductase (rxn01280_c0), EC 1.1.1.60
   H+ + Tartronate semialdehyde + NADH => NAD + Glycerate  (cytosol)

4. ATP:(R)-glycerate 2-phosphotransferase (rxn08647_c0), EC 2.7.1.165
   ATP + Glycerate => H+ + ADP + 2-Phospho-D-glycerate  (cytosol)

5. (R)-Glycerate:NADP+ oxidoreductase (rxn01281_c0), EC 1.1.1.60
   H+ + Tartronate semialdehyde + NADPH => NADP + Glycerate  (cytosol)

6. Glycolate:(FAD) 2-oxidoreductase (rxn11933_c0), EC 1.1.99.14
   H+ + FAD + Glycolate => Glyoxalate + FADH2  (cytosol)
   Genes: NZ_AP017305_1_3643637_3644980 and NZ_AP017305_1_4509463_4510716

7. Glycolate dehydrogenase (NAD) (rxn34300_c0), EC 1.1.99.14
   NAD + Glycolate => H+ + Glyoxalate + NADH  (cytosol)
   Genes: NZ_AP017305_1_3643637_3644980 and NZ_AP017305_1_4509463_4510716